beta-Alanine metabolism - Saccharolobus islandicus L.D.8.5
KEGG pathway sii00410
Organism: Saccharolobus islandicus L.D.8.5 (Prokaryotes > Archaea > Thermoproteota > Saccharolobus)
Projected from a reference pathway through KEGG orthologs, so not all of it need apply to this organism.
Only part of this genome's gene assignments is listed here.
Class: Metabolism > Metabolism of other amino acids

## Reactions
- Propenoyl-CoA <=> 3-Hydroxypropionyl-CoA. 3-Hydroxypropionyl-CoA <=> Propenoyl-CoA + H2O (R03045, EC 4.2.1.17). Catalysed by enoyl-CoA hydratase: LD85_3006.
- 3-Oxopropanoate => Acetyl-CoA. 3-Oxopropanoate + CoA + NAD+ <=> Acetyl-CoA + CO2 + NADH + H+ (R00705, EC 1.2.1.18, 1.2.1.27). Catalysed by malonate-semialdehyde dehydrogenase (acetylating) / methylmalonate-semialdehyde dehydrogenase: LD85_0401.
- 3-Oxopropanoate => Acetyl-CoA. 3-Oxopropanoate + CoA + NADP+ <=> Acetyl-CoA + CO2 + NADPH + H+ (R00706, EC 1.2.1.18). Catalysed by malonate-semialdehyde dehydrogenase (acetylating) / methylmalonate-semialdehyde dehydrogenase: LD85_0401.
- beta-Alanine <=> 3-Oxopropanoate. beta-Alanine + 2-Oxoglutarate <=> 3-Oxopropanoate + L-Glutamate (R00908, EC 2.6.1.19, 2.6.1.55). Catalysed by 4-aminobutyrate aminotransferase: LD85_2416; taurine---2-oxoglutarate transaminase: LD85_2910.
- beta-Alanine => D-4'-Phosphopantothenate. ATP + (R)-4-Phosphopantoate + beta-Alanine <=> AMP + Diphosphate + D-4'-Phosphopantothenate (R09379, EC 6.3.2.36). Catalysed by 4-phosphopantoate---beta-alanine ligase: LD85_0194.
- 3-Ureidopropionate <=> beta-Alanine. 3-Ureidopropionate + H2O <=> beta-Alanine + CO2 + Ammonia (R00905, EC 3.5.1.6). Catalysed by beta-ureidopropionase / N-carbamoyl-L-amino-acid hydrolase: LD85_2911.
- 1,3-Diaminopropane => 3-Aminopropanal. 1,3-Diaminopropane + Oxygen + H2O <=> 3-Aminopropanal + Ammonia + Hydrogen peroxide (R03139, EC 1.4.3.21). Catalysed by primary-amine oxidase: LD85_3011.
